Escherichia_coli (ChildrenGutMicrobialGEMs): Peptidoglycan biosynthesis
Organism: Escherichia coli
6 reactions.

1. Undecaprenyl-diphosphate phosphohydrolase (rxn03901), EC 3.6.1.27
   H2O + Bactoprenyl diphosphate -> H+ + Phosphate + Undecaprenylphosphate  (cytosol)
   KEGG R05627

2. UDPMurAc(oyl-L-Ala-D-gamma-Glu-L-Lys-D-Ala-D-Ala):undecaprenyl- (rxn03904), EC 2.7.8.13
   Undecaprenylphosphate + UDP-N-acetylmuramoyl-L-alanyl-D-glutamyl-6-carboxy-L-lysyl-D-alanyl- D-alanine <-> UMP + Undecaprenyl-diphospho-N-acetylmuramoyl-L-alanyl-D-glutamyl-meso-2-6-diaminopimeloyl-D-alanyl-D-alanine  (cytosol)
   KEGG R05630

3. UDPMurAc(oyl-L-Ala-D-gamma-Glu-L-Lys-D-Ala-D-Ala):undecaprenyl- (rxn03903), EC 2.7.8.13
   Undecaprenylphosphate + UDPMurAc(oyl-L-Ala-D-gamma-Glu-L-Lys-D-Ala-D-Ala) <-> UMP + MurAc(oyl-L-Ala-D-gamma-Glu-L-Lys-D-Ala-D-Ala)-diphospho- undecaprenol  (cytosol)
   KEGG R05629

4. UDP-N-acetylglucosamine-N-acetylmuramyl-(pentapeptide)pyrophosphoryl-undecaprenol N-acetylglucosamine transferase (rxn03933), EC 2.4.1.227
   UDP-N-acetylglucosamine + MurAc(oyl-L-Ala-D-gamma-Glu-L-Lys-D-Ala-D-Ala)-diphospho- undecaprenol <-> UDP + Undecaprenyl-diphospho-N-acetylmuramoyl-(N-acetylglucosamine)-L-alanyl-gamma-D-glutamyl-L-lysyl-D-alanyl-D-alanine  (cytosol)
   KEGG R05662

5. Undecaprenyl-diphospho-N-acetylmuramoyl-(N-acetylglucosamine)- (rxn03407), EC 6.3.1.2
   ATP + NH3 + Undecaprenyl-diphospho-N-acetylmuramoyl-(N-acetylglucosamine)-L-alanyl-gamma-D-glutamyl-L-lysyl-D-alanyl-D-alanine -> H+ + ADP + Phosphate + Undecaprenyl-diphospho-N-acetylmuramoyl-(N-acetylglucosamine)-L-alanyl-D-isoglutaminyl-L-lysyl-D-alanyl-D-alanine  (cytosol)
   KEGG R05030

6. UDP-N-acetylglucosamine-N-acetylmuramyl-(pentapeptide)pyrophosphoryl-undecaprenol N-acetylglucosamine transferase (rxn03408), EC 2.4.1.227
   UDP-N-acetylglucosamine + Undecaprenyl-diphospho-N-acetylmuramoyl-L-alanyl-D-glutamyl-meso-2-6-diaminopimeloyl-D-alanyl-D-alanine <-> Undecaprenyl-diphospho-N-acetylmuramoyl--N-acetylglucosamine-L-ala-D-glu-meso-2-6-diaminopimeloyl-D-ala-D-ala + UDP  (cytosol)
   KEGG R05032